Vitamin B6 metabolism in Helicobacter pylori PeCan4
Subsystem of 765963.4 (emmamglass/Bacterial_Pathogens_GENRE_Database), a genome-scale metabolic model of Helicobacter pylori PeCan4. It holds 6 reactions and 4 genes.
The model file names no subsystems; reactions are grouped by the subsystem or pathway that their identifiers have in BiGG, VMH, KEGG or MetaCyc, so a group may be only a fragment of its pathway.
The model names genes by KEGG entries, such as hpy:HP1583. These are probably homologs, not this organism's own genes.

- 4-(Phosphonooxy)-threonine + NAD ⇌ 2-Amino-3-oxo-4-phosphonooxybutyrate + NADH + H+ in the cytosol. NAD-dependent threonine 4-phosphate dehydrogenase (EC 1.1.1.262), encoded by hpy:HP1583 or rhj:HZY79_12550.
- H+ + 2-Amino-3-oxo-4-phosphonooxybutyrate → 3-Amino-2-oxopropyl phosphate + CO2 in the cytosol. rxn05116, encoded by hpy:HP1583 or rhj:HZY79_12550.
- 3-Amino-2-oxopropyl phosphate + 1-deoxy-D-xylulose5-phosphate → Pyridoxine phosphate + 2 H2O + Phosphate + H+ in the cytosol. pyridoxine 5'-phosphate synthase (EC 2.6.99.2), encoded by hpc:HPPC_08080.
- Pyridoxol + ATP ⇌ ADP + H+ + Pyridoxine phosphate in the cytosol. Atp:Pyridoxine 5'-Phosphotransferase (EC 2.7.1.-, 2.7.1.35), no gene assigned.
- H2O + 4-(Phosphonooxy)-threonine → 4-Hydroxy-L-threonine + Phosphate in the cytosol. O-Phospho-4-hydroxy-L-threonine phospho-lyase (adding water) (EC 4.2.3.1), encoded by hpc:HPPC_00500.
- L-Glutamine + Glyceraldehyde3-phosphate + D-Ribulose5-phosphate → Pyridoxal phosphate + 3 H2O + Phosphate + L-Glutamate + H+ in the cytosol. Pyridoxal 5-Phosphate Synthase, no gene assigned.

Genes: hpy:HP1583, rhj:HZY79_12550, hpc:HPPC_00500, hpc:HPPC_08080